Transport in Homo sapiens (part 33 of 42)
Subsystem of ecHuman-isozyme (HanhanXioyoge/ECOMAP), a genome-scale metabolic model of Homo sapiens. It holds 8982 reactions and 651 genes.
The model file names no subsystems; reactions are grouped by the subsystem or pathway that their identifiers have in BiGG, VMH, KEGG or MetaCyc, so a group may be only a fragment of its pathway.

7330. MAR03008_EXP_3
   ATP [cytosol] + H2O [cytosol] + propanoyl-CoA [cytosol] → ADP [cytosol] + H+ [cytosol] + Pi [cytosol] + propanoyl-CoA [peroxisome]
   Genes: ABCD1

7331. MAR03008_EXP_4
   ATP [cytosol] + H2O [cytosol] + propanoyl-CoA [cytosol] → ADP [cytosol] + H+ [cytosol] + Pi [cytosol] + propanoyl-CoA [peroxisome]
   Genes: SLC6A8

7332. MAR03008_EXP_5
   ATP [cytosol] + H2O [cytosol] + propanoyl-CoA [cytosol] → ADP [cytosol] + H+ [cytosol] + Pi [cytosol] + propanoyl-CoA [peroxisome]
   Genes: PNCK

7333. MAR03008_EXP_6
   ATP [cytosol] + H2O [cytosol] + propanoyl-CoA [cytosol] → ADP [cytosol] + H+ [cytosol] + Pi [cytosol] + propanoyl-CoA [peroxisome]
   Genes: SRPK3

7334. MAR03008_EXP_7
   ATP [cytosol] + H2O [cytosol] + propanoyl-CoA [cytosol] → ADP [cytosol] + H+ [cytosol] + Pi [cytosol] + propanoyl-CoA [peroxisome]
   Genes: BCAP31

7335. MAR04321
   fructose [cytosol] ⇌ fructose [extracellular]
   Genes: SLC2A9 or SLC2A11 or SLC2A8 or SLC2A5 or SLC2A2 or SLC2A7

7336. MAR08872
   fructose [extracellular] + Na+ [extracellular] → fructose [cytosol] + Na+ [cytosol]
   Genes: SLC5A9

7337. MAR04535
   CMP-N-acetylneuraminate [cytosol] ⇌ CMP-N-acetylneuraminate [nucleus]
   Genes: SLC35A1

7338. MAR04743
   5-aminolevulinate [cytosol] ⇌ 5-aminolevulinate [mitochondria]

7339. MAR04860
   inositol [cytosol] → inositol [endoplasmic reticulum]

7340. MAR04861
   inositol [cytosol] ⇌ inositol [extracellular]
   Genes: SLC2A13

7341. MAR08911
   inositol [extracellular] + Na+ [extracellular] → inositol [cytosol] + Na+ [cytosol]
   Genes: SLC5A3

7342. MAR08912_EXP_1
   inositol [extracellular] + 2 Na+ [extracellular] → inositol [cytosol] + 2 Na+ [cytosol]
   Genes: SLC5A11

7343. MAR08912_EXP_2
   inositol [extracellular] + 2 Na+ [extracellular] → inositol [cytosol] + 2 Na+ [cytosol]
   Genes: SLC5A3

7344. MAR09611
   H+ [extracellular] + inositol [extracellular] → H+ [cytosol] + inositol [cytosol]
   Genes: SLC2A13

7345. MAR04949
   urea [cytosol] ⇌ urea [extracellular]
   Genes: AQP9 or SLC14A2 or SLC14A1

7346. (reversible) (MAR08861_REV_EXP_1)
   H2O [extracellular] + urea [extracellular] → H2O [cytosol] + urea [cytosol]
   Genes: SLC14A2

7347. MAR04951
   urea [cytosol] ⇌ urea [mitochondria]
   Genes: AQP9

7348. MAR08861_EXP_1
   H2O [cytosol] + urea [cytosol] → H2O [extracellular] + urea [extracellular]
   Genes: SLC14A2

7349. (reversible) (MAR08861_REV_EXP_2)
   H2O [extracellular] + urea [extracellular] → H2O [cytosol] + urea [cytosol]
   Genes: SLC14A1

7350. MAR08861_EXP_2
   H2O [cytosol] + urea [cytosol] → H2O [extracellular] + urea [extracellular]
   Genes: SLC14A1

7351. MAR04954
   choline [cytosol] ⇌ choline [extracellular]
   Genes: SLC44A1 or SLC22A2 or SLC44A2 or SLC44A5 or SLC44A3 or SLC22A1 or SLC22A5 or SLC44A4

7352. MAR07734
   choline [extracellular] + Na+ [extracellular] → choline [cytosol] + Na+ [cytosol]
   Genes: SLC5A7

7353. MAR08361
   choline [cytosol] ⇌ choline [nucleus]

7354. MAR08524
   choline [cytosol] ⇌ choline [Golgi apparatus]

7355. MAR08526
   choline [cytosol] ⇌ choline [endoplasmic reticulum]

7356. MAR08657
   choline [cytosol] ⇌ choline [mitochondria]

7357. MAR09620
   chloride [extracellular] + choline [extracellular] + Na+ [extracellular] → chloride [cytosol] + choline [cytosol] + Na+ [cytosol]
   Genes: SLC5A7

7358. MAR04983
   Na+ [extracellular] + thymidine [extracellular] → Na+ [cytosol] + thymidine [cytosol]
   Genes: SLC28A1

7359. MAR05033
   thymidine [cytosol] ⇌ thymidine [mitochondria]
   Genes: SLC29A1

7360. MAR05034
   thymidine [cytosol] ⇌ thymidine [extracellular]
   Genes: SLC29A1 or SLC29A2

7361. MAR06356
   2 Na+ [extracellular] + thymidine [extracellular] → 2 Na+ [cytosol] + thymidine [cytosol]
   Genes: SLC28A3

7362. MAR07726
   thymidine [cytosol] ⇌ thymidine [lysosome]
   Genes: SLC29A3

7363. Thymidine Transport in via Proton Symport Reversible (reversible) (MAR11417_REV)
   H+ [cytosol] + thymidine [cytosol] → H+ [extracellular] + thymidine [extracellular]
   Genes: SLC28A3

7364. Thymidine Transport in via Proton Symport Reversible (MAR11417)
   H+ [extracellular] + thymidine [extracellular] → H+ [cytosol] + thymidine [cytosol]
   Genes: SLC28A3

7365. MAR04989
   nicotinate [cytosol] ⇌ nicotinate [extracellular]

7366. Transport of Nicotinate (MAR07154)
   H+ [extracellular] + nicotinate [extracellular] → H+ [cytosol] + nicotinate [cytosol]
   Genes: SLC22A13

7367. Nicotinate Transport by Smct1 (reversible) (MAR09896_REV)
   Na+ [cytosol] + nicotinate [cytosol] → Na+ [extracellular] + nicotinate [extracellular]
   Genes: SLC5A8

7368. Nicotinate Transport by Smct1 (MAR09896)
   Na+ [extracellular] + nicotinate [extracellular] → Na+ [cytosol] + nicotinate [cytosol]
   Genes: SLC5A8

7369. MAR04992
   creatine [cytosol] ⇌ creatine [extracellular]
   Genes: SLC6A8

7370. MAR08429
   creatine [extracellular] + 2 Na+ [extracellular] → creatine [cytosol] + 2 Na+ [cytosol]
   Genes: SLC6A8

7371. MAR08428
   creatine [cytosol] → creatine [mitochondria]

7372. MAR04997
   deoxyguanosine [cytosol] → deoxyguanosine [mitochondria]
   Genes: SLC29A1 or SLC29A2

7373. MAR05003
   cytidine [cytosol] ⇌ cytidine [extracellular]
   Genes: SLC29A1 or SLC29A2

7374. MAR05038
   cytidine [extracellular] + Na+ [extracellular] → cytidine [cytosol] + Na+ [cytosol]
   Genes: SLC28A1

7375. MAR07722
   cytidine [cytosol] ⇌ cytidine [lysosome]
   Genes: SLC29A3

7376. MAR07723
   cytidine [cytosol] ⇌ cytidine [mitochondria]
   Genes: SLC29A1

7377. MAR08447
   cytidine [cytosol] ⇌ cytidine [nucleus]

7378. Cytidine Transport in via Proton Symport, Reversible (reversible) (MAR11397_REV)
   cytidine [cytosol] + H+ [cytosol] → cytidine [extracellular] + H+ [extracellular]
   Genes: SLC28A3

7379. MAR06361
   cytidine [extracellular] + 2 Na+ [extracellular] → cytidine [cytosol] + 2 Na+ [cytosol]
   Genes: SLC28A3

7380. Cytidine Transport in via Proton Symport, Reversible (MAR11397)
   cytidine [extracellular] + H+ [extracellular] → cytidine [cytosol] + H+ [cytosol]
   Genes: SLC28A3

7381. MAR05008
   deoxyuridine [cytosol] ⇌ deoxyuridine [extracellular]
   Genes: SLC29A1 or SLC29A2

7382. MAR06352_EXP_1
   deoxyuridine [extracellular] + Na+ [extracellular] → deoxyuridine [cytosol] + Na+ [cytosol]
   Genes: SLC28A2

7383. MAR08868
   deoxyuridine [cytosol] ⇌ deoxyuridine [nucleus]

7384. MAR06352_EXP_2
   deoxyuridine [extracellular] + Na+ [extracellular] → deoxyuridine [cytosol] + Na+ [cytosol]
   Genes: SLC28A1

7385. MAR06352_EXP_3
   deoxyuridine [extracellular] + Na+ [extracellular] → deoxyuridine [cytosol] + Na+ [cytosol]
   Genes: SLC28A3

7386. MAR06362
   deoxyuridine [extracellular] + 2 Na+ [extracellular] → deoxyuridine [cytosol] + 2 Na+ [cytosol]
   Genes: SLC28A3

7387. MAR05013
   spermine [cytosol] ⇌ spermine [extracellular]
   Genes: SLC22A1

7388. Spermine Transport via Proton Antiport (MAR11317)
   H+ [cytosol] + spermine [extracellular] → H+ [extracellular] + spermine [cytosol]

7389. MAR06928
   spermine [cytosol] ⇌ spermine [peroxisome]

7390. Spermine Transport via Proton Antiport (reversible) (MAR11317_REV)
   H+ [extracellular] + spermine [cytosol] → H+ [cytosol] + spermine [extracellular]

7391. MAR05021_EXP_1
   ascorbate [extracellular] + Na+ [extracellular] → ascorbate [cytosol] + Na+ [cytosol]
   Genes: SLC23A2

7392. MAR08618
   ascorbate [cytosol] ⇌ ascorbate [extracellular]

7393. MAR05021_EXP_2
   ascorbate [extracellular] + Na+ [extracellular] → ascorbate [cytosol] + Na+ [cytosol]
   Genes: SLC23A1

7394. MAR06275_EXP_1
   ascorbate [extracellular] + 2 Na+ [extracellular] → ascorbate [cytosol] + 2 Na+ [cytosol]
   Genes: SLC23A2

7395. MAR06275_EXP_2
   ascorbate [extracellular] + 2 Na+ [extracellular] → ascorbate [cytosol] + 2 Na+ [cytosol]
   Genes: SLC23A1

7396. MAR05035
   uridine [cytosol] ⇌ uridine [extracellular]
   Genes: SLC29A1 or SLC29A2

7397. MAR06351_EXP_1
   Na+ [extracellular] + uridine [extracellular] → Na+ [cytosol] + uridine [cytosol]
   Genes: SLC28A2

7398. MAR07718
   uridine [cytosol] ⇌ uridine [lysosome]
   Genes: SLC29A3

7399. MAR07719
   uridine [cytosol] ⇌ uridine [mitochondria]
   Genes: SLC29A1

7400. MAR08862
   uridine [cytosol] ⇌ uridine [nucleus]

7401. Uridine Transport in via Proton Symport Reversible (reversible) (MAR11418_REV)
   H+ [cytosol] + uridine [cytosol] → H+ [extracellular] + uridine [extracellular]
   Genes: SLC28A3

7402. MAR06351_EXP_2
   Na+ [extracellular] + uridine [extracellular] → Na+ [cytosol] + uridine [cytosol]
   Genes: SLC28A1

7403. MAR06358
   2 Na+ [extracellular] + uridine [extracellular] → 2 Na+ [cytosol] + uridine [cytosol]
   Genes: SLC28A3

7404. Uridine Transport in via Proton Symport Reversible (MAR11418)
   H+ [extracellular] + uridine [extracellular] → H+ [cytosol] + uridine [cytosol]
   Genes: SLC28A3

7405. MAR05039
   deoxyadenosine [extracellular] + Na+ [extracellular] → deoxyadenosine [cytosol] + Na+ [cytosol]
   Genes: SLC28A1

7406. MAR06367
   deoxyadenosine [cytosol] ⇌ deoxyadenosine [extracellular]
   Genes: SLC29A1 or SLC29A2

7407. MAR06363
   deoxyadenosine [extracellular] + 2 Na+ [extracellular] → deoxyadenosine [cytosol] + 2 Na+ [cytosol]
   Genes: SLC28A3

7408. MAR05040
   deoxycytidine [extracellular] + Na+ [extracellular] → deoxycytidine [cytosol] + Na+ [cytosol]
   Genes: SLC28A1

7409. MAR06368
   deoxycytidine [cytosol] ⇌ deoxycytidine [extracellular]
   Genes: SLC29A1 or SLC29A2

7410. MAR06364
   deoxycytidine [extracellular] + 2 Na+ [extracellular] → deoxycytidine [cytosol] + 2 Na+ [cytosol]
   Genes: SLC28A3

7411. MAR08475
   deoxycytidine [cytosol] ⇌ deoxycytidine [mitochondria]
   Genes: SLC29A1 or SLC29A2

7412. MAR08476
   deoxycytidine [cytosol] ⇌ deoxycytidine [nucleus]
   Genes: SLC29A1 or SLC29A2

7413. MAR05041
   deoxyguanosine [extracellular] + Na+ [extracellular] → deoxyguanosine [cytosol] + Na+ [cytosol]
   Genes: SLC28A2

7414. MAR06366
   deoxyguanosine [cytosol] ⇌ deoxyguanosine [extracellular]
   Genes: SLC29A1 or SLC29A2

7415. MAR06359
   deoxyguanosine [extracellular] + 2 Na+ [extracellular] → deoxyguanosine [cytosol] + 2 Na+ [cytosol]
   Genes: SLC28A3

7416. MAR05348_EXP_1
   2-oxobutyrate [cytosol] + H+ [cytosol] → 2-oxobutyrate [mitochondria] + H+ [mitochondria]
   Genes: SLC16A8

7417. MAR05349_EXP_1
   2-oxobutyrate [mitochondria] + H+ [inner mitochondria] → 2-oxobutyrate [cytosol] + H+ [mitochondria]
   Genes: SLC16A8

7418. MAR05348_EXP_2
   2-oxobutyrate [cytosol] + H+ [cytosol] → 2-oxobutyrate [mitochondria] + H+ [mitochondria]
   Genes: SLC16A6

7419. MAR05349_EXP_2
   2-oxobutyrate [mitochondria] + H+ [inner mitochondria] → 2-oxobutyrate [cytosol] + H+ [mitochondria]
   Genes: SLC16A6

7420. MAR05348_EXP_3
   2-oxobutyrate [cytosol] + H+ [cytosol] → 2-oxobutyrate [mitochondria] + H+ [mitochondria]
   Genes: SLC16A7

7421. MAR05349_EXP_3
   2-oxobutyrate [mitochondria] + H+ [inner mitochondria] → 2-oxobutyrate [cytosol] + H+ [mitochondria]
   Genes: SLC16A7

7422. MAR05348_EXP_4
   2-oxobutyrate [cytosol] + H+ [cytosol] → 2-oxobutyrate [mitochondria] + H+ [mitochondria]
   Genes: SLC16A3

7423. MAR05349_EXP_4
   2-oxobutyrate [mitochondria] + H+ [inner mitochondria] → 2-oxobutyrate [cytosol] + H+ [mitochondria]
   Genes: SLC16A3

7424. MAR05348_EXP_5
   2-oxobutyrate [cytosol] + H+ [cytosol] → 2-oxobutyrate [mitochondria] + H+ [mitochondria]
   Genes: SLC16A1

7425. MAR05349_EXP_5
   2-oxobutyrate [mitochondria] + H+ [inner mitochondria] → 2-oxobutyrate [cytosol] + H+ [mitochondria]
   Genes: SLC16A1

7426. MAR05348_EXP_6
   2-oxobutyrate [cytosol] + H+ [cytosol] → 2-oxobutyrate [mitochondria] + H+ [mitochondria]
   Genes: SLC16A4

7427. MAR05349_EXP_6
   2-oxobutyrate [mitochondria] + H+ [inner mitochondria] → 2-oxobutyrate [cytosol] + H+ [mitochondria]
   Genes: SLC16A4

7428. MAR05348_EXP_7
   2-oxobutyrate [cytosol] + H+ [cytosol] → 2-oxobutyrate [mitochondria] + H+ [mitochondria]
   Genes: SLC16A5

7429. MAR05349_EXP_7
   2-oxobutyrate [mitochondria] + H+ [inner mitochondria] → 2-oxobutyrate [cytosol] + H+ [mitochondria]
   Genes: SLC16A5

7430. Transport by Monocarboxylate Transporter-2 into Extracellular Space (reversible) (MAR11785_REV)
   2-oxobutyrate [cytosol] + H+ [cytosol] → 2-oxobutyrate [extracellular] + H+ [extracellular]
   Genes: SLC16A7

7431. Transport by Monocarboxylate Transporter-2 into Extracellular Space (MAR11785)
   2-oxobutyrate [extracellular] + H+ [extracellular] → 2-oxobutyrate [cytosol] + H+ [cytosol]
   Genes: SLC16A7

7432. MAR05361
   propanoyl-CoA [cytosol] ⇌ propanoyl-CoA [mitochondria]

7433. MAR05420
   Fe2+ [cytosol] → Fe2+ [mitochondria]
   Genes: SLC25A37 or SLC25A28

7434. MAR05424
   N-acetylneuraminate [cytosol] ⇌ N-acetylneuraminate [nucleus]

7435. MAR05435_EXP_1
   2 Na+ [extracellular] + taurolithocholate [extracellular] → 2 Na+ [cytosol] + taurolithocholate [cytosol]
   Genes: SLC10A1

7436. Transprot of Taurolithocholate, Peroxisomal (MAR11365)
   taurolithocholate [cytosol] ⇌ taurolithocholate [peroxisome]

7437. MAR05435_EXP_2
   2 Na+ [extracellular] + taurolithocholate [extracellular] → 2 Na+ [cytosol] + taurolithocholate [cytosol]
   Genes: SLC10A2

7438. MAR05437_EXP_1
   2 Na+ [extracellular] + tauroursodeoxycholate [extracellular] → 2 Na+ [cytosol] + tauroursodeoxycholate [cytosol]
   Genes: SLC10A1

7439. Transport of Bile Acid, Tauroursodeoxycholate, Active Transport (MAR10451_EXP_1)
   ATP [cytosol] + H2O [cytosol] + tauroursodeoxycholate [cytosol] → ADP [cytosol] + H+ [cytosol] + Pi [cytosol] + tauroursodeoxycholate [extracellular]
   Genes: ABCB11

7440. MAR05437_EXP_2
   2 Na+ [extracellular] + tauroursodeoxycholate [extracellular] → 2 Na+ [cytosol] + tauroursodeoxycholate [cytosol]
   Genes: SLC10A2

7441. Transport of Bile Acid, Tauroursodeoxycholate, Active Transport (MAR10451_EXP_2)
   ATP [cytosol] + H2O [cytosol] + tauroursodeoxycholate [cytosol] → ADP [cytosol] + H+ [cytosol] + Pi [cytosol] + tauroursodeoxycholate [extracellular]
   Genes: ABCC3

7442. Transport of Bile Acid, Tauroursodeoxycholate, Active Transport (MAR10451_EXP_3)
   ATP [cytosol] + H2O [cytosol] + tauroursodeoxycholate [cytosol] → ADP [cytosol] + H+ [cytosol] + Pi [cytosol] + tauroursodeoxycholate [extracellular]
   Genes: ABCC11

7443. MAR05444
   ATP [cytosol] + H2O [cytosol] + S-glutathionyl-2-4-dinitrobenzene [cytosol] → ADP [cytosol] + H+ [cytosol] + Pi [cytosol] + S-glutathionyl-2-4-dinitrobenzene [extracellular]
   Genes: ABCC5

7444. MAR05445
   ATP [cytosol] + H2O [cytosol] + S-glutathionyl-ethacrynic acid [cytosol] → ADP [cytosol] + H+ [cytosol] + Pi [cytosol] + S-glutathionyl-ethacrynic acid [extracellular]
   Genes: ABCC5

7445. MAR05987_EXP_1
   Fe2+ [extracellular] + H+ [extracellular] → Fe2+ [cytosol] + H+ [cytosol]
   Genes: SLC11A1

7446. MAR09197
   Fe2+ [cytosol] → Fe2+ [extracellular]
   Genes: SLC40A1

7447. MAR05987_EXP_2
   Fe2+ [extracellular] + H+ [extracellular] → Fe2+ [cytosol] + H+ [cytosol]
   Genes: SLC11A2

7448. MAR05987_EXP_3
   Fe2+ [extracellular] + H+ [extracellular] → Fe2+ [cytosol] + H+ [cytosol]
   Genes: SLC40A1

7449. MAR05989_EXP_1
   H+ [extracellular] + zinc [extracellular] → H+ [cytosol] + zinc [cytosol]
   Genes: SLC7A6

7450. MAR06370
   zinc [cytosol] → zinc [extracellular]
   Genes: SLC30A1

7451. MAR05989_EXP_10
   H+ [extracellular] + zinc [extracellular] → H+ [cytosol] + zinc [cytosol]
   Genes: SLC39A2

7452. MAR09199
   zinc [cytosol] → zinc [Golgi apparatus]
   Genes: SLC30A6 or SLC30A7

7453. MAR09200
   zinc [cytosol] ⇌ zinc [endoplasmic reticulum]
   Genes: SLC39A7

7454. MAR05989_EXP_11
   H+ [extracellular] + zinc [extracellular] → H+ [cytosol] + zinc [cytosol]
   Genes: SLC39A10

7455. MAR05989_EXP_2
   H+ [extracellular] + zinc [extracellular] → H+ [cytosol] + zinc [cytosol]
   Genes: SLC39A14

7456. MAR05989_EXP_3
   H+ [extracellular] + zinc [extracellular] → H+ [cytosol] + zinc [cytosol]
   Genes: SLC11A2

7457. MAR05989_EXP_4
   H+ [extracellular] + zinc [extracellular] → H+ [cytosol] + zinc [cytosol]
   Genes: SLC39A8

7458. MAR05989_EXP_5
   H+ [extracellular] + zinc [extracellular] → H+ [cytosol] + zinc [cytosol]
   Genes: SLC39A5

7459. MAR05989_EXP_6
   H+ [extracellular] + zinc [extracellular] → H+ [cytosol] + zinc [cytosol]
   Genes: SLC39A6

7460. MAR05989_EXP_7
   H+ [extracellular] + zinc [extracellular] → H+ [cytosol] + zinc [cytosol]
   Genes: SLC39A3

7461. MAR05989_EXP_8
   H+ [extracellular] + zinc [extracellular] → H+ [cytosol] + zinc [cytosol]
   Genes: SLC39A1

7462. MAR05989_EXP_9
   H+ [extracellular] + zinc [extracellular] → H+ [cytosol] + zinc [cytosol]
   Genes: SLC39A4

7463. MAR06055
   thyroxine [cytosol] ⇌ thyroxine [extracellular]
   Genes: SLCO4A1 or SLCO1B1 or SLCO1C1 or SLC16A2 or SLCO3A1

7464. MAR06056
   triiodothyronine [cytosol] ⇌ triiodothyronine [extracellular]
   Genes: SLC16A2

7465. MAR06059_EXP_1
   H+ [extracellular] + thiamin [extracellular] → H+ [cytosol] + thiamin [cytosol]
   Genes: SLC19A2

7466. Transport of Thiamine (MAR07592)
   ATP [cytosol] + H2O [cytosol] + thiamin [cytosol] → ADP [cytosol] + H+ [cytosol] + Pi [cytosol] + thiamin [extracellular]

7467. MAR06059_EXP_2
   H+ [extracellular] + thiamin [extracellular] → H+ [cytosol] + thiamin [cytosol]
   Genes: SLC19A3

7468. Thiamine Transprot (Passive - Red Blood Cell) (MAR11320)
   thiamin [extracellular] ⇌ thiamin [cytosol]

7469. Thiamine Transport in via Proton Antiport (reversible) (MAR11433_REV_EXP_1)
   H+ [extracellular] + thiamin [cytosol] → H+ [cytosol] + thiamin [extracellular]
   Genes: SLC19A2

7470. Thiamine Transport in via Proton Antiport (MAR11433_EXP_1)
   H+ [cytosol] + thiamin [extracellular] → H+ [extracellular] + thiamin [cytosol]
   Genes: SLC19A2

7471. Thiamine Transport in via Proton Antiport (reversible) (MAR11433_REV_EXP_2)
   H+ [extracellular] + thiamin [cytosol] → H+ [cytosol] + thiamin [extracellular]
   Genes: SLC19A3

7472. Thiamine Transport in via Proton Antiport (MAR11433_EXP_2)
   H+ [cytosol] + thiamin [extracellular] → H+ [extracellular] + thiamin [cytosol]
   Genes: SLC19A3

7473. MAR06243
   serotonin [cytosol] ⇌ serotonin [extracellular]
   Genes: SLC22A2 or SLC22A3 or SLC29A4 or SLC22A1

7474. MAR06244
   2 K+ [cytosol] + 2 Na+ [extracellular] + serotonin [extracellular] → 2 K+ [extracellular] + 2 Na+ [cytosol] + serotonin [cytosol]
   Genes: SLC6A4

7475. Serotonin Transport by Ent4 (reversible) (MAR09905_REV)
   H+ [cytosol] + serotonin [cytosol] → H+ [extracellular] + serotonin [extracellular]
   Genes: SLC29A4

7476. MAR09612
   Na+ [extracellular] + serotonin [extracellular] → Na+ [cytosol] + serotonin [cytosol]

7477. Serotonin Transport by Ent4 (MAR09905)
   H+ [extracellular] + serotonin [extracellular] → H+ [cytosol] + serotonin [cytosol]
   Genes: SLC29A4

7478. MAR06247
   prostaglandin F2alpha [extracellular] → prostaglandin F2alpha [cytosol]
   Genes: SLC22A2 or SLC22A3 or SLCO2A1 or SLC22A1

7479. MAR06251
   LTD4 [cytosol] ⇌ LTD4 [extracellular]

7480. MAR06253
   thromboxane B2 [cytosol] ⇌ thromboxane B2 [extracellular]
   Genes: SLC22A10

7481. MAR06254
   leukotriene A4 [cytosol] ⇌ leukotriene A4 [extracellular]
   Genes: SLC22A10

7482. MAR06255
   leukotriene B4 [cytosol] ⇌ leukotriene B4 [extracellular]
   Genes: SLC22A10

7483. MAR06256
   leukotriene F4 [cytosol] ⇌ leukotriene F4 [extracellular]
   Genes: SLC22A10

7484. MAR06257
   reverse triiodthyronine [cytosol] ⇌ reverse triiodthyronine [extracellular]
   Genes: SLCO4A1 or SLCO1B1 or SLCO1C1

7485. MAR06259
   prostaglandin A1 [cytosol] ⇌ prostaglandin A1 [extracellular]
   Genes: SLC22A10

7486. MAR06261
   prostaglandin B1 [cytosol] ⇌ prostaglandin B1 [extracellular]
   Genes: SLC22A10

7487. MAR06262
   prostaglandin B2 [cytosol] ⇌ prostaglandin B2 [extracellular]
   Genes: SLC22A10

7488. MAR06263
   prostaglandin C1 [cytosol] ⇌ prostaglandin C1 [extracellular]
   Genes: SLC22A10

7489. MAR06264
   prostaglandin C2 [cytosol] ⇌ prostaglandin C2 [extracellular]
   Genes: SLC22A10

7490. MAR06265
   prostaglandin D1 [cytosol] ⇌ prostaglandin D1 [extracellular]
   Genes: SLC22A10

7491. MAR06266
   prostaglandin D2 [extracellular] → prostaglandin D2 [cytosol]
   Genes: SLCO2A1

7492. MAR06267
   prostaglandin D3 [cytosol] ⇌ prostaglandin D3 [extracellular]
   Genes: SLC22A10

7493. MAR06270
   prostaglandin F1alpha [cytosol] ⇌ prostaglandin F1alpha [extracellular]
   Genes: SLC22A10

7494. MAR06271
   prostaglandin F2beta [cytosol] ⇌ prostaglandin F2beta [extracellular]
   Genes: SLC22A10

7495. MAR06272
   prostaglandin G2 [cytosol] ⇌ prostaglandin G2 [extracellular]
   Genes: SLC22A10

7496. MAR06354_EXP_1
   deoxyinosine [extracellular] + Na+ [extracellular] → deoxyinosine [cytosol] + Na+ [cytosol]
   Genes: SLC28A2

7497. MAR06369
   deoxyinosine [cytosol] → deoxyinosine [extracellular]
   Genes: SLC29A1 or SLC29A2

7498. MAR06354_EXP_2
   deoxyinosine [extracellular] + Na+ [extracellular] → deoxyinosine [cytosol] + Na+ [cytosol]
   Genes: SLC28A3

7499. MAR06365
   deoxyinosine [extracellular] + 2 Na+ [extracellular] → deoxyinosine [cytosol] + 2 Na+ [cytosol]
   Genes: SLC28A3

7500. MAR06392
   ATP [cytosol] + H2O [cytosol] + sulfotaurolithocholate [cytosol] → ADP [cytosol] + H+ [cytosol] + Pi [cytosol] + sulfotaurolithocholate [extracellular]
   Genes: ABCC1

7501. MAR09621
   Na+ [extracellular] + sulfotaurolithocholate [extracellular] → Na+ [cytosol] + sulfotaurolithocholate [cytosol]
   Genes: SLC10A6

7502. MAR06500
   alpha-tocopheryl hydroquinone [cytosol] + ubiquinone [mitochondria] → alpha-tocopheryl quinone [cytosol] + ubiquinol [mitochondria]

7503. (reversible) (MAR06500_REV)
   alpha-tocopheryl quinone [cytosol] + ubiquinol [mitochondria] → alpha-tocopheryl hydroquinone [cytosol] + ubiquinone [mitochondria]

7504. MAR06505
   riboflavin [cytosol] ⇌ riboflavin [extracellular]

7505. MAR08730
   ATP [cytosol] + H2O [cytosol] + riboflavin [extracellular] → ADP [cytosol] + H+ [cytosol] + Pi [cytosol] + riboflavin [cytosol]
   Genes: SLC52A3

7506. Secretion of Riboflavin (MAR09910_EXP_1)
   ATP [cytosol] + H2O [cytosol] + riboflavin [cytosol] → ADP [cytosol] + H+ [cytosol] + Pi [cytosol] + riboflavin [extracellular]
   Genes: SLC52A1

7507. Secretion of Riboflavin (MAR09910_EXP_2)
   ATP [cytosol] + H2O [cytosol] + riboflavin [cytosol] → ADP [cytosol] + H+ [cytosol] + Pi [cytosol] + riboflavin [extracellular]
   Genes: SLC52A2

7508. MAR06797
   triiodothyronine [cytosol] ⇌ triiodothyronine [endoplasmic reticulum]

7509. Release of B12 by SIMPle Diffusion (MAR06873)
   cobamide-coenzyme [cytosol] → cobamide-coenzyme [extracellular]

7510. Transport of Adenosylcobalamin into the Intestine (MAR06884)
   cobamide-coenzyme [extracellular] → cobamide-coenzyme [cytosol]
   Genes: CUBN and CBLIF and AMN

7511. Transport of Glycylproline by the Apical Pept1 Amino Acid Transporters (MAR06913)
   H+ [extracellular] + Glycylproline [extracellular] → H+ [cytosol] + Glycylproline [cytosol]
   Genes: SLC15A1

7512. Transport of Glycylproline (MAR10486)
   Glycylproline [cytosol] ⇌ Glycylproline [extracellular]

7513. MAR06991
   nitrite [cytosol] ⇌ nitrite [extracellular]

7514. Nitrite Dioxide Transport, Assumed Diffusion (MAR12088)
   H+ [extracellular] + nitrite [extracellular] → H+ [cytosol] + nitrite [cytosol]

7515. Nitrite Dioxide Transport, Assumed Diffusion (reversible) (MAR12088_REV)
   H+ [cytosol] + nitrite [cytosol] → H+ [extracellular] + nitrite [extracellular]

7516. Transport of Leucylleucine by the Apical Pept1 Amino Acid Transporters (MAR07150)
   H+ [extracellular] + Leucylleucine [extracellular] → H+ [cytosol] + Leucylleucine [cytosol]
   Genes: SLC15A1

7517. Transport of Leucylleucine, Reversible (MAR10485)
   Leucylleucine [cytosol] ⇌ Leucylleucine [extracellular]

7518. Transport of Prolylglycine by the Apical Pept1 Amino Acid Transporters (MAR07192)
   H+ [extracellular] + L-Prolinylglycine [extracellular] → H+ [cytosol] + L-Prolinylglycine [cytosol]
   Genes: SLC15A1

7519. Transport of Prolylglycine (MAR10487)
   L-Prolinylglycine [cytosol] ⇌ L-Prolinylglycine [extracellular]

7520. MAR07196
   H+ [cytosol] + N-acetylneuraminate [cytosol] → H+ [lysosome] + N-acetylneuraminate [lysosome]
   Genes: SLC17A5

7521. (reversible) (MAR07196_REV)
   H+ [lysosome] + N-acetylneuraminate [lysosome] → H+ [cytosol] + N-acetylneuraminate [cytosol]
   Genes: SLC17A5

7522. N-Acetylneuraminate Export (MAR11323)
   N-acetylneuraminate [cytosol] → N-acetylneuraminate [extracellular]

7523. N-Acetylneuraminate Proton Symport (MAR11308), EC 3.1.4.12
   H+ [extracellular] + N-acetylneuraminate [extracellular] → H+ [cytosol] + N-acetylneuraminate [cytosol]

7524. MAR07633_EXP_1
   2 ATP [cytosol] + 2 H2O [cytosol] + 3 histamine [cytosol] → 2 ADP [cytosol] + 2 H+ [cytosol] + 3 histamine [extracellular] + 2 Pi [cytosol]
   Genes: SLC18A1

7525. MAR07633_EXP_2
   2 ATP [cytosol] + 2 H2O [cytosol] + 3 histamine [cytosol] → 2 ADP [cytosol] + 2 H+ [cytosol] + 3 histamine [extracellular] + 2 Pi [cytosol]
   Genes: SLC18A2

7526. MAR07639_EXP_1
   D-aspartate [extracellular] + H+ [extracellular] + K+ [cytosol] + 3 Na+ [extracellular] → D-aspartate [cytosol] + H+ [cytosol] + K+ [extracellular] + 3 Na+ [cytosol]
   Genes: SLC1A3

7527. MAR07640
   D-aspartate [cytosol] ⇌ D-aspartate [peroxisome]

7528. D-Aspartate Transport, Extracellular (MAR07809)
   D-aspartate [cytosol] ⇌ D-aspartate [extracellular]

7529. MAR07639_EXP_2
   D-aspartate [extracellular] + H+ [extracellular] + K+ [cytosol] + 3 Na+ [extracellular] → D-aspartate [cytosol] + H+ [cytosol] + K+ [extracellular] + 3 Na+ [cytosol]
   Genes: SLC1A6

7530. MAR07639_EXP_3
   D-aspartate [extracellular] + H+ [extracellular] + K+ [cytosol] + 3 Na+ [extracellular] → D-aspartate [cytosol] + H+ [cytosol] + K+ [extracellular] + 3 Na+ [cytosol]
   Genes: SLC1A1

7531. MAR07639_EXP_4
   D-aspartate [extracellular] + H+ [extracellular] + K+ [cytosol] + 3 Na+ [extracellular] → D-aspartate [cytosol] + H+ [cytosol] + K+ [extracellular] + 3 Na+ [cytosol]
   Genes: SLC1A2

7532. MAR07639_EXP_5
   D-aspartate [extracellular] + H+ [extracellular] + K+ [cytosol] + 3 Na+ [extracellular] → D-aspartate [cytosol] + H+ [cytosol] + K+ [extracellular] + 3 Na+ [cytosol]
   Genes: SLC1A7

7533. Transport of Vitamin K into Lymph (MAR07659)
   phylloquinone [cytosol] → phylloquinone [extracellular]

7534. MAR08923
   ATP [cytosol] + H2O [cytosol] + phylloquinone [extracellular] → ADP [cytosol] + H+ [cytosol] + phylloquinone [cytosol] + Pi [cytosol]

7535. MAR07693
   CMP [Golgi apparatus] + CMP-N-acetylneuraminate [cytosol] → CMP [cytosol] + CMP-N-acetylneuraminate [Golgi apparatus]
   Genes: SLC35A1

7536. (reversible) (MAR07693_REV)
   CMP [cytosol] + CMP-N-acetylneuraminate [Golgi apparatus] → CMP [Golgi apparatus] + CMP-N-acetylneuraminate [cytosol]
   Genes: SLC35A1

7537. Tanslocation of 1-Alpha, 25-Dihydroxyvitamin D3 to Nucleus (MAR07750)
   calcitriol [cytosol] → calcitriol [nucleus]

7538. MAR08553
   LTD4 [cytosol] ⇌ LTD4 [endoplasmic reticulum]

7539. MAR08651
   carbamoyl-phosphate [cytosol] + Pi [cytosol] + PPi [cytosol] → carbamoyl-phosphate [endoplasmic reticulum] + Pi [endoplasmic reticulum] + PPi [endoplasmic reticulum]

7540. (reversible) (MAR08651_REV)
   carbamoyl-phosphate [endoplasmic reticulum] + Pi [endoplasmic reticulum] + PPi [endoplasmic reticulum] → carbamoyl-phosphate [cytosol] + Pi [cytosol] + PPi [cytosol]

7541. MAR08842
   inositol-1-phosphate [cytosol] ⇌ inositol-1-phosphate [nucleus]

7542. MAR08908
   H+ [cytosol] + L-iduronic acid [cytosol] → H+ [lysosome] + L-iduronic acid [lysosome]
   Genes: SLC17A5

7543. (reversible) (MAR08908_REV)
   H+ [lysosome] + L-iduronic acid [lysosome] → H+ [cytosol] + L-iduronic acid [cytosol]
   Genes: SLC17A5

7544. MAR09636
   L-iduronic acid [cytosol] → L-iduronic acid [extracellular]

7545. MAR08914
   leukotriene A4 [cytosol] ⇌ leukotriene A4 [endoplasmic reticulum]

7546. MAR08915
   leukotriene B4 [cytosol] ⇌ leukotriene B4 [endoplasmic reticulum]

7547. MAR08928
   D-proline [cytosol] + H+ [cytosol] → D-proline [lysosome] + H+ [lysosome]
   Genes: SLC36A1

7548. (reversible) (MAR08928_REV)
   D-proline [lysosome] + H+ [lysosome] → D-proline [cytosol] + H+ [cytosol]
   Genes: SLC36A1

7549. D-Proline Transport, Extracellular (MAR08988)
   D-proline [cytosol] ⇌ D-proline [extracellular]

7550. MAR08929
   D-proline [extracellular] + H+ [extracellular] → D-proline [cytosol] + H+ [cytosol]
   Genes: SLC36A1

7551. Transport of Glyceraldehyde (MAR09060)
   glyceraldehyde [extracellular] + Na+ [extracellular] → glyceraldehyde [cytosol] + Na+ [cytosol]

7552. Transport of Glyceraldehyde (reversible) (MAR09060_REV)
   glyceraldehyde [cytosol] + Na+ [cytosol] → glyceraldehyde [extracellular] + Na+ [extracellular]

7553. MAR09177
   etiocholanolone [cytosol] ⇌ etiocholanolone [endoplasmic reticulum]

7554. Transport of 3Alpha-Hydroxy-5Beta-Androstan-17-One, Endoplasmatic Reticulum (MAR11853)
   ATP [cytosol] + etiocholanolone [endoplasmic reticulum] + H2O [cytosol] → ADP [cytosol] + etiocholanolone [cytosol] + H+ [cytosol] + Pi [cytosol]

7555. MAR09178
   etiocholanolone [cytosol] ⇌ etiocholanolone [extracellular]

7556. Transport of 3Alpha-Hydroxy-5Beta-Androstan-17-One, Extracellular (MAR11759)
   ATP [cytosol] + etiocholanolone [cytosol] + H2O [cytosol] → ADP [cytosol] + etiocholanolone [extracellular] + H+ [cytosol] + Pi [cytosol]
   Genes: ABCB1

7557. MAR09179
   D-ornithine [cytosol] ⇌ D-ornithine [peroxisome]

7558. Transport of Ornithine, Peroxisomal (MAR11843)
   D-ornithine [peroxisome] + H+ [cytosol] → D-ornithine [cytosol] + H+ [peroxisome]

7559. MAR09180
   D-ornithine [cytosol] ⇌ D-ornithine [extracellular]

7560. Transport of Ornithine, Extracellular Space (reversible) (MAR11844_REV)
   D-ornithine [extracellular] + H+ [cytosol] → D-ornithine [cytosol] + H+ [extracellular]

7561. Transport of Ornithine, Peroxisomal (reversible) (MAR11843_REV)
   D-ornithine [cytosol] + H+ [peroxisome] → D-ornithine [peroxisome] + H+ [cytosol]

7562. Transport of Ornithine, Extracellular Space (MAR11844)
   D-ornithine [cytosol] + H+ [extracellular] → D-ornithine [extracellular] + H+ [cytosol]

7563. MAR09195
   creatinine [cytosol] ⇌ creatinine [extracellular]
   Genes: SLC22A2

7564. MAR09619_EXP_1
   creatinine [extracellular] + H+ [extracellular] → creatinine [cytosol] + H+ [cytosol]
   Genes: SLC47A1

7565. MAR09619_EXP_2
   creatinine [extracellular] + H+ [extracellular] → creatinine [cytosol] + H+ [cytosol]
   Genes: SLC47A2

7566. MAR09581
   guanidine [cytosol] ⇌ guanidine [extracellular]
   Genes: SLC22A3 or SLC22A1

7567. MAR09582_EXP_1
   guanidine [extracellular] + H+ [extracellular] → guanidine [cytosol] + H+ [cytosol]
   Genes: SLC47A1

7568. MAR09582_EXP_2
   guanidine [extracellular] + H+ [extracellular] → guanidine [cytosol] + H+ [cytosol]
   Genes: SLC47A2

7569. MAR09583
   metformin [cytosol] ⇌ metformin [extracellular]
   Genes: SLC22A2 or SLC22A1

7570. MAR09584_EXP_1
   H+ [extracellular] + metformin [extracellular] → H+ [cytosol] + metformin [cytosol]
   Genes: SLC47A1

7571. MAR09584_EXP_2
   H+ [extracellular] + metformin [extracellular] → H+ [cytosol] + metformin [cytosol]
   Genes: SLC47A2

7572. Vitamin Transport by ABCa4 (MAR09903)
   ATP [cytosol] + H2O [cytosol] + retinal [extracellular] → ADP [cytosol] + H+ [cytosol] + Pi [cytosol] + retinal [cytosol]
   Genes: ABCA4

7573. Transport of Retinal (MAR10483)
   retinal [cytosol] ⇌ retinal [extracellular]

7574. Transport of Phenyl Lactate (MAR09960), EC 3.1.1.4
   H+ [cytosol] + Phenyllactate [cytosol] → H+ [extracellular] + Phenyllactate [extracellular]

7575. Transport of Phenyl Lactate (reversible) (MAR09960_REV), EC 3.1.1.4
   H+ [extracellular] + Phenyllactate [extracellular] → H+ [cytosol] + Phenyllactate [cytosol]

7576. Transport of Tetradecanoyl Carnitine, Sodium Symport (MAR09961), EC 3.1.1.4
   Na+ [cytosol] + tetradecenoylcarnitine(5) [cytosol] → Na+ [extracellular] + tetradecenoylcarnitine(5) [extracellular]

7577. Transport of Tetradecanoyl Carnitine, Sodium Symport (reversible) (MAR09961_REV), EC 3.1.1.4
   Na+ [extracellular] + tetradecenoylcarnitine(5) [extracellular] → Na+ [cytosol] + tetradecenoylcarnitine(5) [cytosol]

7578. Transport of Tetradecanoyl Carnitine (MAR11280)
   tetradecenoylcarnitine(5) [extracellular] ⇌ tetradecenoylcarnitine(5) [cytosol]

7579. Transport of 12-Hydroperoxyeicosa-5, 8, 10, 14-Tetraenoate, by FATP (MAR09962), EC 3.1.1.4
   12(S)-HPETE [cytosol] + ATP [cytosol] + H2O [cytosol] → 12(S)-HPETE [extracellular] + ADP [cytosol] + H+ [cytosol] + Pi [cytosol]

7580. Transport of 12-Hydroperoxyeicosa-5, 8, 10, 14-Tetraenoate, by Diffusion (MAR11569)
   12(S)-HPETE [extracellular] → 12(S)-HPETE [cytosol]

7581. Transport of 15(S)-HPETE, Active Transport (MAR09963), EC 3.1.1.4
   15(S)-HPETE [cytosol] + ATP [cytosol] + H2O [cytosol] → 15(S)-HPETE [extracellular] + ADP [cytosol] + H+ [cytosol] + Pi [cytosol]

7582. Transport of 15(S)-HPETE, Diffusion (MAR11570)
   15(S)-HPETE [extracellular] → 15(S)-HPETE [cytosol]

7583. Transport of 3- (4-Hydroxyphenyl)Lactate (MAR09968), EC 3.1.1.4
   4-hydroxyphenyllactate [cytosol] + H+ [cytosol] → 4-hydroxyphenyllactate [extracellular] + H+ [extracellular]

7584. Transport of 3- (4-Hydroxyphenyl)Lactate (reversible) (MAR09968_REV), EC 3.1.1.4
   4-hydroxyphenyllactate [extracellular] + H+ [extracellular] → 4-hydroxyphenyllactate [cytosol] + H+ [cytosol]

7585. Transport of 3-(4-Hydroxyphenyl)Lactate, Mitochondrial (MAR11357)
   4-hydroxyphenyllactate [cytosol] + H+ [cytosol] → 4-hydroxyphenyllactate [mitochondria] + H+ [mitochondria]

7586. Transport of 3-(4-Hydroxyphenyl)Lactate, Mitochondrial (reversible) (MAR11357_REV)
   4-hydroxyphenyllactate [mitochondria] + H+ [mitochondria] → 4-hydroxyphenyllactate [cytosol] + H+ [cytosol]

7587. Transport of 4- (Trimethylammonio)Butanoate, Sodium Symport (MAR09979), EC 3.1.1.4
   gamma-butyrobetaine [cytosol] + Na+ [cytosol] → gamma-butyrobetaine [extracellular] + Na+ [extracellular]

7588. Transport of 4- (Trimethylammonio)Butanoate, Sodium Symport (reversible) (MAR09979_REV), EC 3.1.1.4
   gamma-butyrobetaine [extracellular] + Na+ [extracellular] → gamma-butyrobetaine [cytosol] + Na+ [cytosol]

7589. Transport of 4- (Trimethylammonio)Butanoate, Proton Symport (MAR09980), EC 3.1.1.4
   gamma-butyrobetaine [cytosol] + H+ [cytosol] → gamma-butyrobetaine [extracellular] + H+ [extracellular]

7590. Transport of 4- (Trimethylammonio)Butanoate, Proton Symport (reversible) (MAR09980_REV), EC 3.1.1.4
   gamma-butyrobetaine [extracellular] + H+ [extracellular] → gamma-butyrobetaine [cytosol] + H+ [cytosol]

7591. Transport of 5, 6-Dihydrouracil, Sodium Symport (MAR09983), EC 3.1.1.4
   5,6-Dihydrouracil [cytosol] + Na+ [cytosol] → 5,6-Dihydrouracil [extracellular] + Na+ [extracellular]

7592. Transport of 5, 6-Dihydrouracil, Sodium Symport (reversible) (MAR09983_REV), EC 3.1.1.4
   5,6-Dihydrouracil [extracellular] + Na+ [extracellular] → 5,6-Dihydrouracil [cytosol] + Na+ [cytosol]

7593. Transport of 5, 6-Dihydrouracil, Diffusion (MAR09984), EC 3.1.1.4
   5,6-Dihydrouracil [cytosol] ⇌ 5,6-Dihydrouracil [extracellular]

7594. Transport of 5-Amino-4-Oxopentanoate, Proton Symport (MAR09985), EC 3.1.1.4
   5-aminolevulinate [cytosol] + 2 H+ [cytosol] → 5-aminolevulinate [extracellular] + 2 H+ [extracellular]
   Genes: SLC15A1

7595. Transport of 5-Amino-4-Oxopentanoate, Proton Symport (reversible) (MAR09985_REV), EC 3.1.1.4
   5-aminolevulinate [extracellular] + 2 H+ [extracellular] → 5-aminolevulinate [cytosol] + 2 H+ [cytosol]
   Genes: SLC15A1

7596. 5-Aminolevulinate Transport in via Proton Symport (MAR11307_EXP_1)
   5-aminolevulinate [extracellular] + H+ [extracellular] → 5-aminolevulinate [cytosol] + H+ [cytosol]
   Genes: SLC15A1

7597. 5-Aminolevulinate Transport in via Proton Symport (MAR11307_EXP_2)
   5-aminolevulinate [extracellular] + H+ [extracellular] → 5-aminolevulinate [cytosol] + H+ [cytosol]
   Genes: SLC36A1

7598. D-Arabitol Transport via Diffusion (MAR09990), EC 3.1.1.4
   D-Arabitol [extracellular] ⇌ D-Arabitol [cytosol]

7599. D-Arabitol Transport in via Proton Symporter (reversible) (MAR09991_REV), EC 3.1.1.4
   H+ [cytosol] + D-Arabitol [cytosol] → H+ [extracellular] + D-Arabitol [extracellular]

7600. D-Arabitol Transport in via Proton Symporter (MAR09991), EC 3.1.1.4
   H+ [extracellular] + D-Arabitol [extracellular] → H+ [cytosol] + D-Arabitol [cytosol]

7601. Transport of Biliverdin (MAR10006), EC 3.1.2.2
   biliverdin [cytosol] + Na+ [cytosol] → biliverdin [extracellular] + Na+ [extracellular]

7602. Transport of Biliverdin (reversible) (MAR10006_REV), EC 3.1.2.2
   biliverdin [extracellular] + Na+ [extracellular] → biliverdin [cytosol] + Na+ [cytosol]

7603. Transport of N-Acetylmethionine, Extracellular (MAR10008), EC 3.1.4.2
   Na+ [cytosol] + N-acetylmethionine [cytosol] → Na+ [extracellular] + N-acetylmethionine [extracellular]
   Genes: SLC13A3

7604. Transport of N-Acetylmethionine, Extracellular (reversible) (MAR10008_REV), EC 3.1.4.2
   Na+ [extracellular] + N-acetylmethionine [extracellular] → Na+ [cytosol] + N-acetylmethionine [cytosol]
   Genes: SLC13A3

7605. Transport of N-Acetylmethionine, Intracellular (MAR10009), EC 3.5.1.17
   N-acetylmethionine [cytosol] ⇌ N-acetylmethionine [mitochondria]

7606. MAR10082_EXP_1
   ATP [cytosol] + H2O [cytosol] + omega-muricholic acid [cytosol] → ADP [cytosol] + H+ [cytosol] + Pi [cytosol] + omega-muricholic acid [extracellular]
   Genes: ABCB11

7607. MAR10118
   2 Na+ [extracellular] + omega-muricholic acid [extracellular] → 2 Na+ [cytosol] + omega-muricholic acid [cytosol]
   Genes: SLC10A1

7608. MAR10082_EXP_2
   ATP [cytosol] + H2O [cytosol] + omega-muricholic acid [cytosol] → ADP [cytosol] + H+ [cytosol] + Pi [cytosol] + omega-muricholic acid [extracellular]
   Genes: ABCC3

7609. MAR10103_EXP_1
   ATP [cytosol] + H2O [cytosol] + hyocholic acid [cytosol] → ADP [cytosol] + H+ [cytosol] + Pi [cytosol] + hyocholic acid [extracellular]
   Genes: ABCB11

7610. MAR10119
   2 Na+ [extracellular] + hyocholic acid [extracellular] → 2 Na+ [cytosol] + hyocholic acid [cytosol]
   Genes: SLC10A1